One subsystem of SRR9220043.asm1 (Gibbons-Lab/2021_microbiome_course_data), a genome-scale metabolic model of an organism or community that the file does not name: 43 reactions and 24 genes.
The model file names no subsystems; reactions are grouped by the subsystem or pathway that their identifiers have in BiGG, VMH, KEGG or MetaCyc, so a group may be only a fragment of its pathway.

1. 2-Acetolactate methylmutase
   (S)-2-Acetolactate -> 2-Oxo-3-hydroxyisovalerate  (cytosol)
   Genes: k141_19_27

2. (R)-2,3-Dihydroxy-3-methylbutanoate:NADP+ oxidoreductase
   (R)-2,3-Dihydroxy-3-methylbutanoate + NADP+ <-> 2-Oxo-3-hydroxyisovalerate + H+ + NADPH  (cytosol)
   Genes: k141_19_27

3. 2 methylbutanal dehydrogenase acid forming
   2 methylbutyraldehyde + H2O + NAD+ <-> 2 methyl butanoic acid + 2 H+ + NADH  (cytosol)

4. O3-Acetyl-L-serine acetate-lyase (adding hydrogen sulfide)
   O-Acetyl-L-serine + Reduced thioredoxin + Thiosulfate -> Acetate + L-Cysteine + Sulfite + Oxidized thioredoxin + H+  (cytosol)
   Genes: k141_14_312

5. Aspartate transaminase
   2-Oxoglutarate + L-Cysteine -> L-Glutamate + Mercaptopyruvate  (cytosol)
   Genes: k141_21_182

6. Acetyldiaminopimelate transaminase
   2-Oxoglutarate + N6 Acetyl LL 2 6 diaminoheptanedioate + H+ <-> N Acetyl L 2 amino 6 oxopimelate + L-Glutamate  (cytosol)

7. Aminopeptidase
   Ala L glu L + H2O <-> L-Alanine + L-Glutamate  (cytosol)
   Genes: k141_11_116

8. L-alanine dehydrogenase, EC 1.4.1.1
   L-Alanine + H2O + NAD+ -> H+ + NADH + Ammonium + Pyruvate  (cytosol)
   Genes: k141_14_38

9. Aminopeptidase
   Ala L asp L + H2O <-> L-Alanine + L-Aspartate  (cytosol)
   Genes: k141_11_116

10. Aminopeptidase
   H2O + H+ + Met L ala L C8H16N2O3S <-> L-Alanine + L-Methionine  (cytosol)
   Genes: k141_11_116

11. Aminopeptidase
   Gly asp L + H2O <-> L-Aspartate + Glycine  (cytosol)
   Genes: k141_11_116

12. Argininosuccinate synthase, reversible
   L-Aspartate + ATP + L-Citrulline -> AMP + N(omega)-(L-Arginino)succinate + Diphosphate + H+  (cytosol)
   Genes: k141_12_143

13. Aminopeptidase
   Gly asn L + H2O <-> L-Asparagine + Glycine  (cytosol)
   Genes: k141_11_116

14. Aminopeptidase
   Gly glu L + H2O <-> L-Glutamate + Glycine  (cytosol)
   Genes: k141_11_116

15. Ornithine transacetylase, EC 2.3.1.35
   N2-Acetyl-L-ornithine + L-Glutamate <-> N-Acetyl-L-glutamate + Ornithine  (cytosol)
   Genes: k141_12_148

16. Ornithine carbamoyltransferase
   Carbamoyl phosphate + Ornithine <-> L-Citrulline + H+ + Phosphate  (cytosol)
   Genes: k141_12_145

17. Aminopeptidase
   Gly pro L C7H12N2O3 + H2O -> Glycine + H+ + L-Proline  (cytosol)
   Genes: k141_11_116

18. Aminopeptidase
   H2O + Proline-histidine-glutamine tripeptide -> L-Glutamate + L-Histidine + L-Proline  (cytosol)
   Genes: k141_11_116

19. Aminopeptidase
   H2O + Serine-glutamine-glycine tripeptide -> L-Glutamate + Glycine + L-Serine  (cytosol)
   Genes: k141_11_116

20. Aspartate-semialdehyde dehydrogenase
   4-Phospho-L-aspartate + NADPH + H+ <-> L-Aspartate 4-semialdehyde + NADP+ + Phosphate  (cytosol)

21. Carbamoyl-phosphate synthase (glutamine-hydrolysing)
   2 ATP + L-Glutamine + H2O + Bicarbonate -> 2 ADP + Carbamoyl phosphate + L-Glutamate + 2 H+ + Phosphate  (cytosol)
   Genes: k141_14_248 and k141_14_249

22. Chorismate synthase
   5-O-(1-Carboxyvinyl)-3-phosphoshikimate -> Chorismate + Phosphate  (cytosol)
   Genes: k141_14_59

23. Cystathionine gamma-lyase
   O-Acetyl-L-serine + L-Homocysteine -> Acetate + L-Cystathionine + H+  (cytosol)
   Genes: k141_14_311

24. 3-dehydroquinate synthase
   2-Dehydro-3-deoxy-D-arabino-heptonate 7-phosphate -> 3-Dehydroquinate + Phosphate  (cytosol)
   Genes: k141_14_58

25. Homoserine kinase
   ATP + L-Homoserine -> ADP + O-Phospho-L-homoserine + H+  (cytosol)
   Genes: k141_26_62

26. 3-isopropylmalate dehydrogenase
   3-Carboxy-2-hydroxy-4-methylpentanoate + NAD+ -> (2S)-2-isopropyl-3-oxosuccinate + H+ + NADH  (cytosol)
   Genes: k141_8_48

27. (2S)-2-isopropyl-3-oxosuccinate decarboxylation (spontaneous)
   (2S)-2-isopropyl-3-oxosuccinate + H+ -> 4-Methyl-2-oxopentanoate + CO2  (cytosol)

28. LL-diaminopimelate aminotransferase, EC 2.6.1.83
   LL-2,6-Diaminoheptanedioate + 2-Oxoglutarate -> L-Glutamate + H2O + H+ + 2,3,4,5-Tetrahydrodipicolinate  (cytosol)
   Genes: k141_14_289

29. L-Histidinol NAD oxidoreductase
   L-Histidinol + NAD+ -> H+ + L-Histidinal + NADH  (cytosol)
   Genes: k141_11_161

30. L-Histidinal NAD oxidoreductase
   H2O + L-Histidinal + NAD+ -> 2 H+ + L-Histidine + NADH  (cytosol)
   Genes: k141_11_161

31. 5-methyltetrahydropteroyltriglutamate methyltransferase
   S-Adenosyl-L-homocysteine + H+ + 5 Methyltetrahydropteroyltri L glutamate C25H36N8O12 <-> S-Adenosyl-L-methionine + Tetrahydropteroyltri L glutamate C24H34N8O12  (cytosol)
   Genes: k141_14_1

32. Pyridoxal-5-phosphate synthase
   Glyceraldehyde 3-phosphate + L-Glutamine + Alpha-D-Ribose 5-phosphate -> L-Glutamate + 3 H2O + H+ + Phosphate + Pyridoxal 5'-phosphate  (cytosol)
   Genes: k141_26_70 and k141_26_71

33. Pyridoxal-5-phosphate synthase
   Glyceraldehyde 3-phosphate + L-Glutamine + D-Ribulose 5-phosphate -> L-Glutamate + 3 H2O + H+ + Phosphate + Pyridoxal 5'-phosphate  (cytosol)
   Genes: k141_26_70 and k141_26_71

34. Phosphoribosyl-ATP pyrophosphatase
   H2O + 1-(5-Phosphoribosyl)-ATP -> Diphosphate + 1-(5-Phosphoribosyl)-AMP + H+  (cytosol)
   Genes: k141_12_94

35. 2 oxobutanoyl coa phosphotransacetylation
   2-Methylbutanoyl-CoA + Phosphate -> 2 methylbutanoyl p + CoA  (cytosol)
   Genes: k141_14_77

36. 2 methylbutanoyl p acyl kinase
   2 methylbutanoyl p + ADP -> 2 methyl butanoic acid + ATP  (cytosol)
   Genes: k141_14_76

37. Isovaleryl coa phosphotransacetylation
   Isovaleryl-CoA + Phosphate -> CoA + Isovaleryl phosphate  (cytosol)
   Genes: k141_14_77

38. Isovaleryl p acyl kinase
   ADP + Isovaleryl phosphate -> 3 methylbutanoic acid + ATP  (cytosol)
   Genes: k141_14_76

39. Isobutyryl phosphotransacetylase
   Isobutyryl-CoA + Phosphate -> CoA + Isobutyryl phosphate  (cytosol)
   Genes: k141_14_77

40. Isobutyryl p acyl kinase
   ADP + Isobutyryl phosphate -> 2 methylpropanoic acid + ATP  (cytosol)
   Genes: k141_14_76

41. 2 methylpropanoic acid transport H symport
   2 methylpropanoic acid [cytosol] + H+ [cytosol] <-> 2 methylpropanoic acid [extracellular space] + H+ [extracellular space]

42. Phospho-threonine phosphatase
   H2O + L-Threonine O-3-phosphate <-> Phosphate + L-Threonine  (cytosol)
   Genes: k141_17_41

43. Phenylpyruvate oxidation chemical
   O2 + Phenylpyruvate -> Benzaldehyde + H+ + Oxalate  (cytosol)

Subsystem: Amino Acid Metabolism